Fructose and mannose metabolism - Mycoplasma putrefaciens Mput9231
KEGG pathway mput00051
Organism: Mycoplasma putrefaciens Mput9231 (Prokaryotes > Bacteria > Mycoplasmatota > Mycoplasma)
Genes are placed on KEGG's reference pathway by orthology. The organism may not use every step.
Only part of this genome's gene assignments is listed here.
Class: Metabolism > Carbohydrate metabolism

## Reactions
D-Fructose 6-phosphate <=> D-Mannose 6-phosphate. D-Mannose 6-phosphate <=> D-Fructose 6-phosphate (R00772, EC 5.3.1.8). Catalysed by mannose-6-phosphate isomerase: pmi (MPUT9231_4890).
D-Fructose 6-phosphate => D-Fructose 1,6-bisphosphate. ATP + D-Fructose 6-phosphate <=> ADP + D-Fructose 1,6-bisphosphate (R00756, EC 2.7.1.11). Catalysed by 6-phosphofructokinase 1: pfk (MPUT9231_1530).
D-Fructose 1,6-bisphosphate <=> D-Glyceraldehyde 3-phosphate. D-Fructose 1,6-bisphosphate <=> Glycerone phosphate + D-Glyceraldehyde 3-phosphate (R01068, EC 4.1.2.13). Catalysed by fructose-bisphosphate aldolase, class II: fbaA2 (MPUT9231_0410).
D-Glyceraldehyde 3-phosphate <=> Glycerone phosphate (R01015, EC 5.3.1.1). Catalysed by triosephosphate isomerase (TIM): tpi (MPUT9231_1230).
D-Fructose 1-phosphate <=> Glycerone phosphate + D-Glyceraldehyde (R02568, EC 4.1.2.13). Catalysed by fructose-bisphosphate aldolase, class II: fbaA2.
D-Fructose 1-phosphate => D-Fructose 1,6-bisphosphate. ATP + D-Fructose 1-phosphate <=> ADP + D-Fructose 1,6-bisphosphate (R13203, EC 2.7.1.56). Catalysed by 1-phosphofructokinase: fruB (MPUT9231_7340).
D-Fructose => D-Fructose 1-phosphate. Protein N(pi)-phospho-L-histidine + D-Fructose <=> Protein histidine + D-Fructose 1-phosphate (R03232, EC 2.7.1.202). Catalysed by fructose PTS system EIIBC or EIIC component: fruA (MPUT9231_7350).
D-Allose 6-phosphate <=> D-Allulose 6-phosphate (R09030, EC 5.3.1.6). Catalysed by ribose 5-phosphate isomerase B: rpiB (MPUT9231_6710).
